# Fatty Acid Biosynthesis (SMP0431435)

Organism: Bacteroides finegoldii DSM 17565
Category: Metabolite Pathway / Metabolic
Propagated by homology from SMP0000919

## Description
The fatty acid biosynthesis starts from acetyl-CoA reacting either with a holo-[acp] through a 3-oxoacyl-[acp] synthase 3 resulting in an acetyl-[acp] or react with hydrogen carbonate through an ATP driven acetyl-CoA carboxylase resulting in a malonyl-CoA. Malonyl-CoA reacts with a holo-acp] through a malonyl-CoA-ACP transacylase resulting in a malonyl-[acp]. This compound can react with a KASI protein resulting in an acetyl-[acp]. A malonyl-[acp] can also react with an acetyl-[acp] through KASI and KASII or with acetyl-CoA through a beta-ketoacyl-ACP synthase to produce an acetoacetyl-[acp]. An acetoacetyl-[acp] is also known as a 3-oxoacyl-[acp]. A 3-oxoacyl-[acp] is reduced through a NDPH mediated 3-oxoacyl-[acp] reductase resulting in a (3R)-3-hydroxyacyl-[acp] (R3 hydroxydecanoyl-[acp]) which can either join the fatty acid metabolism, be dehydrated by an 3R-hydroxymyristoyl-[acp] dehydratase to produce a trans-2-enoyl-[acp] or be dehydrated by a hydroxydecanoyl-[acp] to produce a trans-delta2 decenoyl-[acp]. Trans-2-enoyl-[acp] is reduced by a NADH driven enoyl-[acp] reductase resulting in a 2,3,4-saturated fatty acyl-[acp]. This product then reacts with malonyl-[acp] through KASI and KASII resulting in a holo-acyl carrier protein and a 3- oxoacyl-[acp]. Trans-delta2 decenoyl-[acp] reacts with a 3-hydroxydecanoyl-[acp] dehydrase producing a cis-delta 3-decenoyl-ACP. This product then reacts with KASI to produce a 3-oxo-cis-delta5-dodecenoyl-[acp], which in turn is reduced by a NADPH driven 3-oxoacyl-[acp] resulting in a 3R-hydroxy cis delta5-dodecenoyl-acp. This product is dehydrated by a (3R)-hydroxymyristoyl-[acp] dehydratase resulting in a trans-delta 3- cis-delta 5-dodecenoyl-[acp] which in turn is reduced by a NADH driven enoyl-[acp] reductase resulting in a cis-delta5-dodecenoyl-acp which becomes a metabolite of fatty acid metabolism